Enterococcus_faeciumNCTC7171_GCF_900447735.1_genome.RAST.mdl (ModelSEED/MicrobiomeNotebooks): Thiamine metabolism
Organism: an organism or community that the file does not name
4 reactions.
The model file names no subsystems; reactions are grouped by the subsystem or pathway that their identifiers have in BiGG, VMH, KEGG or MetaCyc, so a group may be only a fragment of its pathway.

reaction | equation | compartment | EC | gene rule | PMID
rxn03909_c0: 1-Deoxy-D-xylulose-5-phosphate pyruvate-lyase (carboxylating) | H+ + Glyceraldehyde3-phosphate + Pyruvate => 1-deoxy-D-xylulose5-phosphate + CO2 | cytosol_0 | 2.2.1.7 | - | -
rxn03108_c0: ATP:4-amino-2-methyl-5-phosphomethylpyrimidine phosphotransferase | ATP + 4-Amino-5-phosphomethyl-2-methylpyrimidine + H+ => ADP + 4-Amino-2-methyl-5-diphosphomethylpyrimidine | cytosol_0 | 2.7.4.7 | - | -
rxn02305_c0: 2-methyl-4-amino-5-hydroxymethylpyrimidine-diphosphate:4-methyl-5-(2-phosphoethyl)-thiazole 2-methyl-4-aminopyridine-5-methenyltransferase | 4-Amino-2-methyl-5-diphosphomethylpyrimidine + 4-Methyl-5--2-phosphoethyl-thiazole => Thiamine phosphate + PPi | cytosol_0 | 2.5.1.3 | - | -
rxn00438_c0: ATP:thiamin-phosphate phosphotransferase | Thiamine phosphate + ATP + H+ => TPP + ADP | cytosol_0 | 2.7.4.16 | - | -